Methionine and cysteine metabolism in Streptococcus mutans U138
Subsystem of AGORA2 Streptococcus mutans U138, a genome-scale metabolic model of Streptococcus mutans U138, version 2.01. It holds 25 reactions and 29 genes.

1. homoserine O-trans-acetylase (HSERTA), EC 2.3.1.31
   Acetyl-CoA + L-homoserine ⇌ O-Acetyl-L-homoserine + CoA  (cytosol)
   Genes: SMU60_RS02760

2. O-acetylhomoserine (thiol)-lyase (AHSERL2), EC 2.5.1.49
   O-Acetyl-L-homoserine + Hydrogen sulfide → Acetate + H+ + L-homocysteine  (cytosol)
   Genes: WP_002270219.1 or SMU60_RS07770

3. O-Acetyl-L-homoserine acetate-lyase (AHSERL3), EC 2.5.1.49
   O-Acetyl-L-homoserine + Reduced thioredoxin + thiosulfate(2-) ⇌ Acetate + H+ + L-homocysteine + Sulfite + Oxidized thioredoxin  (cytosol)
   Genes: WP_002270219.1 or SMU60_RS07770

4. cysteine synthase (Thiosulfate) (CYSS3r), EC 2.5.1.47
   O-Acetyl-L-serine + Reduced thioredoxin + thiosulfate(2-) ⇌ Acetate + L-cysteine + H+ + Sulfite + Oxidized thioredoxin  (cytosol)
   Genes: SMU60_RS01000

5. Cysteine Desulfhydrase (CYSDS), EC 4.4.1.1
   L-cysteine + H2O → Hydrogen sulfide + Ammonium + Pyruvate  (cytosol)
   Genes: WP_032499008.1 or SMU60_RS05305

6. cysteine synthase (CYSS), EC 2.5.1.47
   O-Acetyl-L-serine + Hydrogen sulfide → Acetate + L-cysteine + H+  (cytosol)
   Genes: SMU60_RS01000

7. O-Acetyl-L-homoserine succinate-lyase (adding cysteine) (METB1), EC 2.5.1.48
   O-Acetyl-L-homoserine + L-cysteine → Acetate + L-cystathionine + H+  (cytosol)
   Genes: SMU60_RS04270 or WP_002265957.1

8. cystathionine b-lyase (CYSTL), EC 4.4.1.8
   L-cystathionine + H2O → L-homocysteine + Ammonium + Pyruvate  (cytosol)
   Genes: WP_032499008.1 or SMU60_RS05305

9. Adenosylhomocysteinase (AHC), EC 3.3.1.1
   S-Adenosyl-L-homocysteine + H2O ⇌ Adenosine + L-homocysteine  (cytosol)
   Genes: WP_002268947.1 or WP_002265790.1 or SMU60_RS01090

10. homocysteine S-methyltransferase (HCYSMT), EC 2.1.1.10
   S-Adenosyl-L-methionine + L-homocysteine → S-Adenosyl-L-homocysteine + H+ + L-methionine  (cytosol)
   Genes: mmuM [WP_002264316.1] or SMU60_RS06860

11. Methyltransferase (5MTHCYST), EC 2.1.1.-
   5 Methyltetrahydropteroyltri L glutamate + S-Adenosyl-L-homocysteine + H+ ⇌ S-Adenosyl-L-methionine + Tetrahydropteroyltri L glutamate  (cytosol)
   Genes: WP_002266236.1 or SMU60_RS05250 or SMU60_RS02150

12. S-adenosyl-L-methionine:S-adenosyl-L-methionine 3-amino-3-carboxypropyltransferase (AMTH3A3CPT)
   3 S-Adenosyl-L-methionine ⇌ 3 5-Methylthioadenosine + 4 H+ + Nicotianamine  (cytosol)
   Genes: SMU60_RS01000

13. S-adenosylhomocysteine nucleosidase reversible (AHCYSNS_r), EC 3.2.2.9
   S-Adenosyl-L-homocysteine + H2O ⇌ Adenine + S-Ribosyl-L-homocysteine  (cytosol)
   Genes: SMU60_RS05185 and SMU60_RS05185

14. S-ribosylhomocysteine cleavage enzyme (RHCCE), EC 4.4.1.21
   S-Ribosyl-L-homocysteine → 4,5-dihydroxy-2,3-pentanedione + L-homocysteine  (cytosol)
   Genes: SMU60_RS07080

15. Homocysteine Methyltransferase (HCYSMT2), EC 2.1.1.10
   L-homocysteine + S-Methyl-L-methionine → H+ + 2 L-methionine  (cytosol)
   Genes: SMU60_RS06860 or mmuM [WP_002264316.1]

16. Methionine Adenosyltransferase (METAT), EC 2.5.1.6
   ATP + H2O + L-methionine → S-Adenosyl-L-methionine + phosphate + Diphosphate  (cytosol)
   Genes: WP_002282976.1 or SMU60_RS00275 or SMU60_RS00280

17. L-methionine-S-oxide reductase, reversible (METSOXR1r), EC 1.8.4.13, 1.8.4.14
   L-Methionine Sulfoxide + Reduced thioredoxin ⇌ H2O + L-methionine + Oxidized thioredoxin  (cytosol)
   Genes: SMU60_RS05140

18. 5 methyltetrahydropteroyltriglutamate homocysteine S methyltransferase (MTHPTGHM), EC 2.1.1.14
   5 Methyltetrahydropteroyltri L glutamate + L-homocysteine → L-methionine + Tetrahydropteroyltri L glutamate  (cytosol)
   Genes: WP_002266236.1 or SMU60_RS05250 or SMU60_RS02150

19. 3-sulfolactate bisulfite-lyase (SLBSL)
   3-Sulfolactate ⇌ H+ + Pyruvate + Sulfite  (cytosol)
   Genes: SMU60_RS05065 or WP_002264964.1

20. O-succinylhomoserine lyase reversible (SHSL1r), EC 4.2.99.9
   L-cysteine + O-Succinyl-L-homoserine ⇌ L-cystathionine + H+ + Succinate  (cytosol)
   Genes: SMU60_RS04270 or WP_002265957.1

21. O-succinylhomoserine lyase (H2S), irreversible (SHSL2), EC 4.2.99.9
   Hydrogen sulfide + O-Succinyl-L-homoserine → H+ + L-homocysteine + Succinate  (cytosol)
   Genes: SMU60_RS07770

22. homoserine O-succinyltransferase (HSST), EC 2.3.1.46
   L-homoserine + Succinyl-CoA → CoA + O-Succinyl-L-homoserine  (cytosol)
   Genes: WP_002265202.1 or SMU60_RS05350

23. O-succinylhomoserine lyase (elimination) (SHSL4)
   H2O + O-Succinyl-L-homoserine → 2-Oxobutanoate + H+ + Ammonium + Succinate  (cytosol)
   Genes: WP_002265957.1 or SMU60_RS04270

24. 3-Mercaptolactate:NAD+ Oxidoreductase (MCLOR), EC 1.1.1.27
   3-Mercaptolactate + NAD+ ⇌ H+ + 3-mercaptopyruvate + NADH  (cytosol)
   Genes: SMU60_RS07505 or I6L88_RS03870 [WP_002262228.1]

25. Serine acetyltransferase (EC 2.3.1.30) (SERATi)
   Acetyl-CoA + L-serine → O-Acetyl-L-serine + CoA  (cytosol)
   Genes: SMU60_RS03770